One subsystem of 21025 (SBRG/Pseudomonas_putida_GEMs), a genome-scale metabolic model of an organism or community that the file does not name: 5 reactions and 1 gene.
The model file names no subsystems; reactions are grouped by the subsystem or pathway that their identifiers have in BiGG, VMH, KEGG or MetaCyc, so a group may be only a fragment of its pathway.

- H+ + 2 Nonanone + NADPH + O2 -> H2O + Heptyl acetate + NADP+ in the cytosol. baeyer-villiger monooxygenase, encoded by PP_2805.
- 2 Decanone + H+ + NADPH + O2 -> H2O + NADP+ + Octyl acetate in the cytosol. baeyer-villiger monooxygenase, encoded by PP_2805.
- 3 Decanone + H+ + NADPH + O2 -> 0.5 Ethyl octanoate + H2O + 0.5 Heptyl propionate + NADP+ in the cytosol. baeyer-villiger monooxygenase, encoded by PP_2805.
- 4 Decanone + H+ + NADPH + O2 -> H2O + Hexyl butirate + NADP+ in the cytosol. baeyer-villiger monooxygenase, encoded by PP_2805.
- H+ + NADPH + O2 + 2 Undecanone -> H2O + 0.22 Methyl decanoate + NADP+ + 0.78 Nonyl acetate in the cytosol. baeyer-villiger monooxygenase, encoded by PP_2805.

Subsystem: Aliphatic open-chain ketones metabolism